SRR9274767.asm1 (Gibbons-Lab/2021_microbiome_course_data): Valine, leucine and isoleucine degradation
Organism: an organism or community that the file does not name
3 reactions and 5 genes.
The model file names no subsystems; reactions are grouped by the subsystem or pathway that their identifiers have in BiGG, VMH, KEGG or MetaCyc, so a group may be only a fragment of its pathway.

- 4-Methyl-2-oxopentanoate + CoA + NAD+ <=> CO2 + Isovaleryl-CoA + NADH in the cytosol. 2-oxoisovalerate dehydrogenase (acylating; 4-methyl-2-oxopentaoate) (EC 1.2.1.25), encoded by (k141_1639_18 and k141_2026_3) or (k141_2026_3 and k141_2026_4) or (k141_2026_3 and k141_898_4) or (k141_1639_18 and k141_2026_3 and k141_2026_4) or (k141_2026_3 and k141_2026_4 and k141_353_11).
- 3-Methyl-2-oxobutanoate + CoA + NAD+ => CO2 + Isobutyryl-CoA + NADH in the cytosol. 2-oxoisovalerate dehydrogenase (acylating; 3-methyl-2-oxobutanoate) (EC 1.2.1.25), encoded by (k141_1639_18 and k141_2026_3) or (k141_2026_3 and k141_2026_4) or (k141_2026_3 and k141_898_4) or (k141_1639_18 and k141_2026_3 and k141_2026_4) or (k141_2026_3 and k141_2026_4 and k141_353_11).
- (S)-3-Methyl-2-oxopentanoate + CoA + NAD+ => 2-Methylbutanoyl-CoA + CO2 + NADH in the cytosol. 2-oxoisovalerate dehydrogenase (acylating; 3-methyl-2-oxopentanoate) (EC 1.2.1.25), encoded by (k141_1639_18 and k141_2026_3) or (k141_2026_3 and k141_2026_4) or (k141_2026_3 and k141_898_4) or (k141_1639_18 and k141_2026_3 and k141_2026_4) or (k141_2026_3 and k141_2026_4 and k141_353_11).

Genes: k141_1639_18, k141_2026_3, k141_2026_4, k141_898_4, k141_353_11